Cholesterol metabolism in an organism or community that the file does not name
Subsystem of Salmonella_KBase_DEMETER (hzauzqy/Exogenous-Nutrients), a genome-scale metabolic model of an organism or community that the file does not name. It holds 4 reactions and 3 genes.

reaction | equation | compartment | EC | gene rule | PMID
Dimethylallyltranstransferase | Dimethylallyl diphosphate + Isopentenyl diphosphate => Geranyl diphosphate + Diphosphate | cytosol | 2.5.1.1 | Salmonella_bongori_N268_08.fna_assembly.RAST.CDS.383 | -
Geranyltranstransferase | Geranyl diphosphate + Isopentenyl diphosphate => Farnesyl diphosphate + Diphosphate | cytosol | 2.5.1.10 | Salmonella_bongori_N268_08.fna_assembly.RAST.CDS.383 | -
Farnesyltranstransferase (Trans, Trans, Cis-Geranylgeranyl Diphosphate-Generating) | Farnesyl diphosphate + Isopentenyl diphosphate => Diphosphate + trans,trans,cis-Geranylgeranyl diphosphate | cytosol | 2.5.1.- | Salmonella_bongori_N268_08.fna_assembly.RAST.CDS.224 | -
Octaprenyl pyrophosphate synthase | Farnesyl diphosphate + 5 Isopentenyl diphosphate => all-trans-Octaprenyl diphosphate + 5 Diphosphate | cytosol | 2.5.1.90 | Salmonella_bongori_N268_08.fna_assembly.RAST.CDS.3421 | -

Genes: Salmonella_bongori_N268_08.fna_assembly.RAST.CDS.383, Salmonella_bongori_N268_08.fna_assembly.RAST.CDS.224, Salmonella_bongori_N268_08.fna_assembly.RAST.CDS.3421